One subsystem of AGORA2 Escherichia coli TA007, a genome-scale metabolic model of Escherichia coli TA007, version 2.01: 19 reactions and 14 genes.

reaction | equation | compartment | EC | gene rule | PMID
Amylomaltase (maltotriose) | Maltose + maltotriose => D-glucose + Maltotetraose | cytosol | 2.4.1.25 | ERHG_RS05240 | -
Maltose phosphorylase | Maltose + hydrogenphosphate <=> beta D-Glucose 1-phosphate + D-glucose | cytosol | 2.4.1.8 | ERHG_RS21300 and ERHG_RS21300 | -
alpha,alpha-Trehalose:orthophosphate beta-D-glucosyltransferase | hydrogenphosphate + Trehalose <=> beta D-Glucose 1-phosphate + D-glucose | cytosol | 2.4.1.64 | ERHG_RS21300 and ERHG_RS21300 | -
Amylomaltase (maltotetraose) | Maltose + Maltotetraose => D-glucose + maltopentaose | cytosol | 2.4.1.25 | ERHG_RS05240 | -
Amylomaltase (maltopentaose) | Maltose + maltopentaose => D-glucose + Maltohexaose | cytosol | 2.4.1.25 | ERHG_RS05240 | -
Amylomaltase (maltohexaose) | Maltose + Maltohexaose => D-glucose + maltoheptaose | cytosol | 2.4.1.25 | ERHG_RS05240 | -
Maltodextrin phosphorylase (maltoheptaose) | maltoheptaose + hydrogenphosphate <=> D-Glucose 1-phosphate + Maltohexaose | cytosol | 2.4.1.1 | ERHG_RS05235 | -
Maltodextrin phosphorylase (maltopentaose) | maltopentaose + hydrogenphosphate <=> D-Glucose 1-phosphate + Maltotetraose | cytosol | 2.4.1.1 | ERHG_RS05235 | -
Maltodextrin phosphorylase (maltohexaose) | Maltohexaose + hydrogenphosphate <=> D-Glucose 1-phosphate + maltopentaose | cytosol | 2.4.1.1 | ERHG_RS05235 | -
1,4-beta-D-Glucan glucohydrolase, reversible | cellobiose + Water <=> 2 beta D-glucose | cytosol | 3.2.1.21 | ERHG_RS18425 | -
beta-fructofuranosidase | Water + Sucrose 6-phosphate => D-Fructose + D-Glucose 6-phosphate | cytosol | 3.2.1.26 | ERHG_RS05940 | -
alpha,alpha-trehalose-phosphate synthase (UDP-forming) | D-Glucose 6-phosphate + UDPglucose => proton + alpha,alpha-Trehalose 6-phosphate + UDP | cytosol | 2.4.1.15 | ERHG_RS0124400 | -
trehalose-6-phosphate hydrolase | Water + alpha,alpha-Trehalose 6-phosphate => D-Glucose 6-phosphate + D-glucose | cytosol | 3.2.1.93 | ERHG_RS07920 | -
glycogen synthase (ADPGlc) | ADP alpha-D-glucoside(2-) => ADP + Glycogen + proton | cytosol | 2.4.1.21 | ERHG_RS05175 | -
glycogen phosphorylase | Glycogen + hydrogenphosphate => D-Glucose 1-phosphate | cytosol | - | ERHG_RS05235 or ERHG_RS05180 | -
Alpha-Glucosidase | Water + Maltose => 2 D-glucose | cytosol | 3.2.1.20 | ERHG_RS10845 or ERHG_RS15715 | -
maltose-6-phosphate hydrolase | Water + Maltose 6-phosphate => D-Glucose 6-phosphate + D-glucose | cytosol | 3.2.1.122 | - | -
maltose O-acetyltransferase | Acetyl-CoA + Maltose <=> Acetyl-maltose + Coenzyme A | cytosol | 2.3.1.79 | ERHG_RS15425 | -
Alpha, Alpha-Trehalase | Water + Trehalose => 2 D-glucose | cytosol | 3.2.1.28 | ERHG_RS20710 or ERHG_RS11525 | -

Genes: ERHG_RS05240, ERHG_RS18425, ERHG_RS05940, ERHG_RS05235, ERHG_RS05180, ERHG_RS05175, ERHG_RS10845, ERHG_RS15715, ERHG_RS15425, ERHG_RS21300, ERHG_RS07920, ERHG_RS0124400, ERHG_RS20710, ERHG_RS11525

Subsystem: Starch and sucrose metabolism